Path2Models BMID000000141892: Carbon fixation pathways in prokaryotes
Organism: Buchnera aphidicola subsp. Acyrthosiphon pisum (strain Tuc7)
9 reactions and 15 genes.
The model assigns no subsystems; reactions are grouped by the KEGG pathway of their KEGG reaction, so a group may be only a fragment of its pathway. Arrows are two-way because the pipeline did not curate directions.

- CoA + acetyl phosphate(2-) <=> acetyl-CoA(4-) + phosphate in the intracellular. acetyl-CoA:phosphate acetyltransferase (EC 2.3.1.8), encoded by BUAPTUC7_174 or MetaCyc_BU176_MONOMER.
- H(+) + CO(2) + reduced ferredoxin + acetyl-CoA(4-) <=> CoA + oxidized ferredoxin + pyruvate in the intracellular. pyruvate:ferredoxin 2-oxidoreductase (CoA-acetylating) (EC 1.2.7.-, 1.2.7.1), encoded by BUAPTUC7_204 or BUAPTUC7_205 or BUAPTUC7_206.
- 2 H(+) + CO(2) + 2 reduced ferredoxin + succinyl-CoA(5-) <=> CoA + 2 oxidized ferredoxin + 2-oxoglutarate in the intracellular. 2-oxoglutarate:ferredoxin oxidoreductase (decarboxylating) (EC 1.2.7.3), encoded by BUAPTUC7_206 or BUAPTUC7_297 or BUAPTUC7_298.
- H2O + pyruvate + ATP <=> 2 H(+) + AMP + phosphoenolpyruvate + phosphate in the intracellular. ATP:pyruvate,water phosphotransferase (EC 2.7.9.2), encoded by BUAPTUC7_313.
- acetyl phosphate(2-) + ADP <=> acetate + ATP in the intracellular. ATP:acetate phosphotransferase (EC 2.7.2.1, 2.7.2.15), encoded by BUAPTUC7_173 or MetaCyc_BU175_MONOMER.
- H(+) + NADH(2-) + (6R)-5,10-methylenetetrahydrofolate <=> 5-methyltetrahydrofolate(2-) + NAD(+) in the intracellular. 5-methyltetrahydrofolate:NAD+ oxidoreductase (EC 1.5.1.20), encoded by BUAPTUC7_046 or MetaCyc_BU046_MONOMER.
- (6R)-5,10-methylenetetrahydrofolate + NADP(+) <=> (6R)-5,10-methenyltetrahydrofolate + NADPH in the intracellular. 5,10-methylenetetrahydrofolate:NADP+ oxidoreductase (EC 1.5.1.5), encoded by BUAPTUC7_480 or MetaCyc_BU486_MONOMER.
- H2O + (6R)-5,10-methenyltetrahydrofolate <=> H(+) + 10-formyltetrahydrofolate(2-) in the intracellular. 5,10-Methenyltetrahydrofolate 5-hydrolase (decyclizing) (EC 3.5.4.9, 6.3.4.3), encoded by BUAPTUC7_480 or MetaCyc_BU486_MONOMER.
- ATP + formate + (6S)-5,6,7,8-tetrahydrofolate <=> 10-formyltetrahydrofolate(2-) + ADP + phosphate in the intracellular. Formate:tetrahydrofolate ligase (ADP-forming) (EC 3.5.4.9, 6.3.4.3), encoded by BUAPTUC7_031.

Genes: BUAPTUC7_174, MetaCyc_BU176_MONOMER, BUAPTUC7_173, MetaCyc_BU175_MONOMER, BUAPTUC7_046, MetaCyc_BU046_MONOMER, BUAPTUC7_480, MetaCyc_BU486_MONOMER, BUAPTUC7_031, BUAPTUC7_204, BUAPTUC7_205, BUAPTUC7_206, BUAPTUC7_313, BUAPTUC7_297, BUAPTUC7_298